S1SBMLmodel (Benjamin-Reyes-S/MitoCore-curation-workflow): Beta-alanine degradation
Organism: Homo sapiens
4 reactions and 2 genes.

- NAD + CoA + 3-Oxopropanoate => NADH + CO2 + Acetyl-CoA in the mitochondrion. MMSAD3m 3-Oxopropanoate + CoA + NAD+ --> Acetyl-CoA + CO2 + NADH + H+ (EC 1.2.1.18), encoded by ALDH6A1.
- NADP + CoA + 3-Oxopropanoate => NADPH + CO2 + Acetyl-CoA in the mitochondrion. MMSAD3m2 MitoCore 3-Oxopropanoate + CoA + NADP+ --> Acetyl-CoA + CO2 + NADPH + H+ (EC 1.2.1.18), encoded by ALDH6A1.
- 2-Oxoglutarate [mitochondrion] + beta-Alanine [mitochondrion] + 1.17166e-05 Pseudo-metabolite of protein ENSG00000183044 [sMOMENT] + 0.000661275 prot_pool pseudometabolite for unmeasured proteins [autoPACMEN] => L-Glutamate [mitochondrion] + 3-Oxopropanoate [mitochondrion]. APAT2rm beta-Alanine + 2-Oxoglutarate --> 3-Oxopropanoate + L-Glutamate (EC 2.6.1.19), encoded by ABAT.
- L-Glutamate [mitochondrion] + 3-Oxopropanoate [mitochondrion] + 1.17166e-05 Pseudo-metabolite of protein ENSG00000183044 [sMOMENT] + 0.000661275 prot_pool pseudometabolite for unmeasured proteins [autoPACMEN] => 2-Oxoglutarate [mitochondrion] + beta-Alanine [mitochondrion]. APAT2rm beta-Alanine + 2-Oxoglutarate --> 3-Oxopropanoate + L-Glutamate (EC 2.6.1.19), encoded by ABAT.